One subsystem of Proteus mirabilis ATCC 35198 (AlGepe/BioDataAnalysis), a genome-scale metabolic model of Proteus penneri ATCC 35198: 13 reactions and 13 genes.

reaction | equation | compartment | EC | gene rule | PMID
ATP:pantothenate 4-phosphotransferase Pantothenate and CoA biosynthesis EC:2.7.1.33 | ATP + pantetheine <=> H+ + ADP + Pantetheine 4'-phosphate | cytosol | 2.7.1.33 | g.1703.peg.1580 or g.1703.peg.1793 | -
Phosphopantetheine adenylyltransferase (EC 2.7.7.3) | H+ + ATP + Pantetheine 4'-phosphate => Diphosphate + Dephospho-CoA | cytosol | - | g.1703.peg.461 | -
dephospho-CoA kinase | ATP + Dephospho-CoA => H+ + CoA + ADP | cytosol | 2.7.1.24 | g.1703.peg.4386 | -
2 dehydropantoate formaldehyde lyase 3 methyl 2 oxobutanoate forming | 2-Dehydropantoate <=> 3-methyl-2-oxobutanoate + formaldehyde | cytosol | - | g.1703.peg.977 | -
3-methyl-2-oxobutanoate hydroxymethyltransferase | H2O + 3-methyl-2-oxobutanoate + 5,10-Methylenetetrahydrofolate => 2-Dehydropantoate + 5,6,7,8-Tetrahydrofolate | cytosol | 2.1.2.11 | g.1703.peg.1897 or g.1703.peg.977 | -
2 dehydropantoate 2 reductase | H+ + NADPH + 2-Dehydropantoate <=> NADP+ + (R)-Pantoate | cytosol | 1.1.1.169 | g.1703.peg.2415 or g.1703.peg.1247 or g.1703.peg.1247 | -
pantothenate synthase | ATP + beta-alanine + (R)-Pantoate => H+ + AMP + Diphosphate + (R)-Pantothenate | cytosol | 6.3.2.1 | g.1703.peg.1791 | -
pantothenate kinase | ATP + (R)-Pantothenate => H+ + ADP + D-4'-Phosphopantothenate | cytosol | 2.7.1.33 | g.1703.peg.1580 or g.1703.peg.1793 or g.1703.peg.1793 or g.1703.peg.1580 | -
phosphopantothenate-cysteine ligase | ATP + L-cysteine + D-4'-Phosphopantothenate => H+ + AMP + Diphosphate + N-((R)-4-Phosphopantothenoyl)-L-cysteine | cytosol | 3.1.3.4 | g.1703.peg.260 or g.1703.peg.162 | -
phosphopantothenoylcysteine decarboxylase | H+ + N-((R)-4-Phosphopantothenoyl)-L-cysteine => CO2 + Pantetheine 4'-phosphate | cytosol | 4.1.1.36 | (g.1703.peg.260 or g.1703.peg.162) and (g.1703.peg.260 or g.1703.peg.162) | -
(R)-4-Phosphopantothenate:L-cysteine ligase EC:6.3.2.5 | L-cysteine + CTP + D-4'-Phosphopantothenate => H+ + Diphosphate + CMP + N-((R)-4-Phosphopantothenoyl)-L-cysteine | cytosol | 6.3.2.5 | g.1703.peg.162 or g.1703.peg.260 | -
acyl-carrier protein synthase | CoA + apoprotein => H+ + acyl carrier protein + adenosine 3',5'-bismonophosphate(4-) | cytosol | 2.7.8.7 | g.1703.peg.4097 | -
[acyl-carrier-protein] phosphodiesterase | H2O + acyl carrier protein => H+ + apoprotein + Pantetheine 4'-phosphate | cytosol | 3.1.4.14 | g.1703.peg.1976 | -

Genes: g.1703.peg.977, g.1703.peg.4097, g.1703.peg.1976, g.1703.peg.4386, g.1703.peg.2415, g.1703.peg.1247, g.1703.peg.1897, g.1703.peg.1791, g.1703.peg.1580, g.1703.peg.1793, g.1703.peg.260, g.1703.peg.162, g.1703.peg.461

Subsystem: CoA synthesis